Pathway: Nucleotide metabolism - Sphingopyxis sp. 113P3
KEGG pathway sphp01232
Organism: Sphingopyxis sp. 113P3 (Prokaryotes > Bacteria > Alphaproteobacteria > Sphingopyxis)
Genes are placed on KEGG's reference pathway by orthology. The organism may not use every step.
Class: Pathway map

Deoxyribonucleotide biosynthesis, ADP/GDP/CDP/UDP => dATP/dGTP/dCTP/dUTP (module M00053, complete in this genome):
1) ADP => dADP. dADP + Thioredoxin disulfide + H2O <=> Thioredoxin + ADP (R02017, EC 1.17.4.1). Catalysed by ribonucleoside-diphosphate reductase alpha chain: LH20_02925; ribonucleoside-diphosphate reductase beta chain: LH20_02920.
2) dADP <=> dATP. ATP + dADP <=> ADP + dATP (R01137, EC 2.7.4.6). Catalysed by nucleoside-diphosphate kinase: ndk (LH20_11775).
3) New starting compound: GDP => dGDP. dGDP + Thioredoxin disulfide + H2O <=> GDP + Thioredoxin (R02019, EC 1.17.4.1). Catalysed by ribonucleoside-diphosphate reductase alpha chain: LH20_02925; ribonucleoside-diphosphate reductase beta chain: LH20_02920.
4) dGDP <=> dGTP. ATP + dGDP <=> ADP + dGTP (R01857, EC 2.7.4.6). Catalysed by nucleoside-diphosphate kinase: ndk.
5) New starting compound: CDP => dCDP. dCDP + Thioredoxin disulfide + H2O <=> Thioredoxin + CDP (R02024, EC 1.17.4.1). Catalysed by ribonucleoside-diphosphate reductase alpha chain: LH20_02925; ribonucleoside-diphosphate reductase beta chain: LH20_02920.
6) dCDP <=> dCTP. ATP + dCDP <=> ADP + dCTP (R02326, EC 2.7.4.6). Catalysed by nucleoside-diphosphate kinase: ndk.
7) New starting compound: UDP <=> dUDP. dUDP + Thioredoxin disulfide + H2O <=> Thioredoxin + UDP (R02018, EC 1.17.4.1). Catalysed by ribonucleoside-diphosphate reductase alpha chain: LH20_02925; ribonucleoside-diphosphate reductase beta chain: LH20_02920.
8) dUDP <=> dUTP. ATP + dUDP <=> ADP + dUTP (R02331, EC 2.7.4.6). Catalysed by nucleoside-diphosphate kinase: ndk.

Pyrimidine deoxyribonucleotide biosynthesis, UDP => dTTP (module M00938, complete in this genome):
1) UDP <=> dUDP. Reaction R02018 (LH20_02925, LH20_02920), as in step 7 of module M00053.
2) dUDP <=> dUTP. Reaction R02331 (ndk), as in step 8 of module M00053.
3) dUTP => dUMP. dUTP + H2O <=> dUMP + Diphosphate (R02100, EC 3.6.1.23). Catalysed by dUTP diphosphatase: LH20_21750.
4) dUMP => dTMP. dUMP + 5,10-Methylenetetrahydrofolate <=> Dihydrofolate + dTMP (R02101, EC 2.1.1.45). Catalysed by thymidylate synthase: LH20_11270.
5) dTMP => dTDP. ATP + dTMP <=> ADP + dTDP (R02094, EC 2.7.4.9). Catalysed by dTMP kinase: LH20_11920.
6) dTDP <=> dTTP. ATP + dTDP <=> ADP + dTTP (R02093, EC 2.7.4.6). Catalysed by nucleoside-diphosphate kinase: ndk.

Guanine ribonucleotide biosynthesis, IMP => GDP,GTP (module M00050, complete in this genome):
1) IMP => Xanthosine 5'-phosphate. IMP + NAD+ + H2O <=> Xanthosine 5'-phosphate + NADH + H+ (R01130, EC 1.1.1.205). Catalysed by IMP dehydrogenase: LH20_07000.
2) Xanthosine 5'-phosphate => GMP. ATP + Xanthosine 5'-phosphate + Ammonia <=> AMP + Diphosphate + GMP (R01230, EC 6.3.5.2). Catalysed by GMP synthase (glutamine-hydrolysing): guaA (LH20_02005). Alternatively: ATP + Xanthosine 5'-phosphate + L-Glutamine + H2O <=> AMP + Diphosphate + GMP + L-Glutamate (R01231, EC 6.3.5.2). Catalysed by GMP synthase (glutamine-hydrolysing): guaA.
3) GMP <=> GDP. ATP + GMP <=> ADP + GDP (R00332, EC 2.7.4.8). Catalysed by guanylate kinase: LH20_01105.
4) GDP <=> GTP. ATP + GDP <=> ADP + GTP (R00330, EC 2.7.4.6). Catalysed by nucleoside-diphosphate kinase: ndk.

Pyrimidine ribonucleotide biosynthesis, UMP => UDP/UTP,CDP/CTP (module M00052, complete in this genome):
1) UMP <=> UDP. ATP + UMP <=> ADP + UDP (R00158, EC 2.7.4.22). Catalysed by uridylate kinase: pyrH (LH20_13985).
2) UDP <=> UTP. ATP + UDP <=> ADP + UTP (R00156, EC 2.7.4.6). Catalysed by nucleoside-diphosphate kinase: ndk.
3) UTP => CTP. ATP + UTP + Ammonia <=> ADP + Orthophosphate + CTP (R00571, EC 6.3.4.2). Catalysed by CTP synthase: LH20_09950. Alternatively: ATP + UTP + L-Glutamine + H2O <=> ADP + Orthophosphate + CTP + L-Glutamate (R00573, EC 6.3.4.2). Catalysed by CTP synthase: LH20_09950.
4) CTP <=> CDP. ATP + CDP <=> ADP + CTP (R00570, EC 2.7.4.6). Catalysed by nucleoside-diphosphate kinase: ndk.

Adenine ribonucleotide biosynthesis, IMP => ADP,ATP (module M00049, complete in this genome):
1) IMP => N6-(1,2-Dicarboxyethyl)-AMP. GTP + IMP + L-Aspartate <=> GDP + Orthophosphate + N6-(1,2-Dicarboxyethyl)-AMP (R01135, EC 6.3.4.4). Catalysed by adenylosuccinate synthase: LH20_01550.
2) N6-(1,2-Dicarboxyethyl)-AMP => AMP. N6-(1,2-Dicarboxyethyl)-AMP <=> Fumarate + AMP (R01083, EC 4.3.2.2). Catalysed by adenylosuccinate lyase: LH20_12375.
3) AMP <=> ADP. ATP + AMP <=> 2 ADP (R00127, EC 2.7.4.3). Catalysed by adenylate kinase: LH20_21200.
4) ADP <=> ATP. ATP + NDP <=> ADP + Nucleoside triphosphate (R00331, EC 2.7.4.6). Catalysed by nucleoside-diphosphate kinase: ndk.

Adenine ribonucleotide degradation, AMP => Urate (module M00958, partly present):
1) AMP => IMP. Reaction R00181. No gene is listed for this step.
2) IMP => Inosine. IMP + H2O <=> Inosine + Orthophosphate (R01126, EC 3.1.3.5). Catalysed by 5'/3'-nucleotidase: LH20_02855.
3) From the substrate of step 1: AMP => Adenosine. AMP + H2O <=> Adenosine + Orthophosphate (R00183, EC 3.1.3.5). Catalysed by 5'/3'-nucleotidase: LH20_02855.
4) Adenosine => Inosine. Adenosine + H2O <=> Inosine + Ammonia (R01560, EC 3.5.4.4). Catalysed by purine-nucleoside/S-methyl-5'-thioadenosine phosphorylase / adenosine deaminase: LH20_02320.
5) Inosine <=> Hypoxanthine. Inosine + Orthophosphate <=> Hypoxanthine + alpha-D-Ribose 1-phosphate (R01863, EC 2.4.2.1). Catalysed by purine-nucleoside/S-methyl-5'-thioadenosine phosphorylase / adenosine deaminase: LH20_02320.
6) Hypoxanthine => Xanthine. Reaction R01768 or R01769. No gene is listed for this step.
7) Xanthine => Urate. Reaction R02103 or R02107. No gene is listed for this step.

Guanine ribonucleotide degradation, GMP => Urate (module M00959, partly present):
1) GMP => Guanosine. GMP + H2O <=> Guanosine + Orthophosphate (R01227, EC 3.1.3.5). Catalysed by 5'/3'-nucleotidase: LH20_02855.
2) Guanosine <=> Guanine. Guanosine + Orthophosphate <=> Guanine + alpha-D-Ribose 1-phosphate (R02147, EC 2.4.2.1). Catalysed by purine-nucleoside/S-methyl-5'-thioadenosine phosphorylase / adenosine deaminase: LH20_02320.
3) Guanine => Xanthine. Reaction R01676. No gene is listed for this step.
4) Xanthine => Urate. Reaction R02103 or R02107. No gene is listed for this step.

Further reactions:
- AMP => Adenine. AMP + H2O <=> Adenine + D-Ribose 5-phosphate (R00182, EC 3.2.2.4). Catalysed by AMP nucleosidase: LH20_16480.
- Adenine <=> AMP. AMP + Diphosphate <=> Adenine + 5-Phospho-alpha-D-ribose 1-diphosphate (R00190, EC 2.4.2.7). Catalysed by adenine phosphoribosyltransferase: LH20_10595.
- Adenine => Hypoxanthine. Adenine + H2O <=> Hypoxanthine + Ammonia (R01244, EC 3.5.4.2). Catalysed by adenine deaminase: LH20_16325.
- dGTP => Deoxyguanosine. dGTP + H2O <=> Deoxyguanosine + Triphosphate (R01856, EC 3.1.5.1). Catalysed by dGTPase: LH20_14475.
- dGMP => Deoxyguanosine. dGMP + H2O <=> Deoxyguanosine + Orthophosphate (R01968, EC 3.1.3.5). Catalysed by 5'/3'-nucleotidase: LH20_02855.
- dGMP <=> dGDP. ATP + dGMP <=> ADP + dGDP (R02090, EC 2.7.4.8). Catalysed by guanylate kinase: LH20_01105.
- UMP => Uridine. UMP + H2O <=> Uridine + Orthophosphate (R00963, EC 3.1.3.5). Catalysed by 5'/3'-nucleotidase: LH20_02855.
- CMP => Cytidine. CMP + H2O <=> Cytidine + Orthophosphate (R00511, EC 3.1.3.5). Catalysed by 5'/3'-nucleotidase: LH20_02855.
- CMP <=> CDP. ATP + CMP <=> ADP + CDP (R00512, EC 2.7.4.25). Catalysed by CMP/dCMP kinase: LH20_08240.
- Cytidine => Uridine. Cytidine + H2O <=> Uridine + Ammonia (R01878, EC 3.5.4.5). Catalysed by cytidine deaminase: LH20_08450.
- dUMP => dUDP. ATP + dUMP <=> ADP + dUDP (R02098, EC 2.7.4.9). Catalysed by dTMP kinase: LH20_11920.
- dUMP => Deoxyuridine. dUMP + H2O <=> Deoxyuridine + Orthophosphate (R02102, EC 3.1.3.5). Catalysed by 5'/3'-nucleotidase: LH20_02855.
- Deoxyuridine => dUMP. ATP + Deoxyuridine <=> ADP + dUMP (R02099, EC 2.7.1.21). Catalysed by thymidine kinase: LH20_03465.
- dCMP => Deoxycytidine. dCMP + H2O <=> Deoxycytidine + Orthophosphate (R01664, EC 3.1.3.5). Catalysed by 5'/3'-nucleotidase: LH20_02855.
- dCMP <=> dCDP. ATP + dCMP <=> ADP + dCDP (R01665, EC 2.7.4.25). Catalysed by CMP/dCMP kinase: LH20_08240.
- Deoxycytidine => Deoxyuridine. Deoxycytidine + H2O <=> Deoxyuridine + Ammonia (R02485, EC 3.5.4.5). Catalysed by cytidine deaminase: LH20_08450.
- dCTP => dUTP. dCTP + H2O <=> dUTP + Ammonia (R02325, EC 3.5.4.13). Catalysed by dCTP deaminase: dcd (LH20_08445), LH20_20265.
- dTMP => Thymidine. dTMP + H2O <=> Thymidine + Orthophosphate (R01569, EC 3.1.3.5). Catalysed by 5'/3'-nucleotidase: LH20_02855.
- Thymidine => dTMP. ATP + Thymidine <=> ADP + dTMP (R01567, EC 2.7.1.21). Catalysed by thymidine kinase: LH20_03465.
- dTTP => dTMP. dTTP + H2O <=> dTMP + Diphosphate (R11323, EC 3.6.1.9, 3.6.1.-). Catalysed by nucleoside triphosphate diphosphatase: mazG (LH20_11890); nucleoside triphosphate pyrophosphatase: LH20_06345, LH20_20980.
- Adenosine <=> Adenine. Adenosine + Orthophosphate <=> Adenine + alpha-D-Ribose 1-phosphate (R01561, EC 2.4.2.1). Catalysed by purine-nucleoside/S-methyl-5'-thioadenosine phosphorylase / adenosine deaminase: LH20_02320.
- Xanthosine 5'-phosphate => Xanthosine. Xanthosine 5'-phosphate + H2O <=> Xanthosine + Orthophosphate (R02719, EC 3.1.3.5). Catalysed by 5'/3'-nucleotidase: LH20_02855.
- ATP => AMP. ATP + H2O <=> AMP + Diphosphate (R00087, EC 3.6.1.9). Catalysed by nucleoside triphosphate diphosphatase: mazG.
- GTP => GMP. GTP + H2O <=> GMP + Diphosphate (R00426, EC 3.6.1.9). Catalysed by nucleoside triphosphate diphosphatase: mazG.
- UTP => UMP. UTP + H2O <=> UMP + Diphosphate (R00662, EC 3.6.1.9, 3.6.1.-). Catalysed by nucleoside triphosphate diphosphatase: mazG; nucleoside triphosphate pyrophosphatase: LH20_06345, LH20_20980.
- CTP => CMP. CTP + H2O <=> CMP + Diphosphate (R00515, EC 3.6.1.9, 3.6.1.-). Catalysed by nucleoside triphosphate diphosphatase: mazG; nucleoside triphosphate pyrophosphatase: LH20_06345, LH20_20980.
- XTP => Xanthosine 5'-phosphate. XTP + H2O <=> Xanthosine 5'-phosphate + Diphosphate (R02720, EC 3.6.1.66). Catalysed by XTP/dITP diphosphohydrolase: LH20_04340.
- dIDP <=> dITP. ATP + dIDP <=> ADP + dITP (R03530, EC 2.7.4.6). Catalysed by nucleoside-diphosphate kinase: ndk.
- dITP => 2'-Deoxyinosine 5'-phosphate. dITP + H2O <=> 2'-Deoxyinosine 5'-phosphate + Diphosphate (R03531, EC 3.6.1.66). Catalysed by XTP/dITP diphosphohydrolase: LH20_04340.
- 2'-Deoxyinosine 5'-phosphate => Deoxyinosine. 2'-Deoxyinosine 5'-phosphate + H2O <=> Deoxyinosine + Orthophosphate (R12958, EC 3.1.3.5). Catalysed by 5'/3'-nucleotidase: LH20_02855.
- IDP <=> ITP. ATP + IDP <=> ADP + ITP (R00722, EC 2.7.4.6). Catalysed by nucleoside-diphosphate kinase: ndk.
- dAMP <=> dADP. ATP + dAMP <=> ADP + dADP (R01547, EC 2.7.4.3). Catalysed by adenylate kinase: LH20_21200.
- dAMP => Deoxyadenosine. dAMP + H2O <=> Deoxyadenosine + Orthophosphate (R02088, EC 3.1.3.5). Catalysed by 5'/3'-nucleotidase: LH20_02855.

Modules complete in this genome:
- Adenine ribonucleotide biosynthesis, IMP => ADP,ATP (M00049)
- Guanine ribonucleotide biosynthesis, IMP => GDP,GTP (M00050)
- Pyrimidine ribonucleotide biosynthesis, UMP => UDP/UTP,CDP/CTP (M00052)
- Deoxyribonucleotide biosynthesis, ADP/GDP/CDP/UDP => dATP/dGTP/dCTP/dUTP (M00053)
- Pyrimidine deoxyribonucleotide biosynthesis, UDP => dTTP (M00938)
